Metabolic pathways - Thermococcus nautili (part 3 of 3)
KEGG pathway tnu01100
Organism: Thermococcus nautili (Prokaryotes > Archaea > Methanobacteriota > Thermococcus)
Derived from the reference map by orthology, which does not show that the pathway is active here.

Further reactions
* Ubiquinone + NADH + H+ => Ubiquinol + NAD+. Ubiquinone + NADH + H+ + 4 H+ <=> Ubiquinol + NAD+ + 4 H+ (R11945, EC 7.1.1.2). Catalysed by NADH-quinone oxidoreductase subunit B: BD01_0391; NADH-quinone oxidoreductase subunit C: BD01_0390; NADH-quinone oxidoreductase subunit D: BD01_0389; NADH-quinone oxidoreductase subunit E: BD01_2064; NADH-quinone oxidoreductase subunit F: BD01_2063; NADH-quinone oxidoreductase subunit H: BD01_0392; NADH-quinone oxidoreductase subunit I: BD01_0388; NADH-quinone oxidoreductase subunit M: BD01_0393; NADH-quinone oxidoreductase subunit N: BD01_0394.
* D-Ribose 5-phosphate <=> 5-Phospho-alpha-D-ribose 1-diphosphate. ATP + D-Ribose 5-phosphate <=> AMP + 5-Phospho-alpha-D-ribose 1-diphosphate (R01049, EC 2.7.6.1). Catalysed by ribose-phosphate pyrophosphokinase: BD01_1258.
* ADP + Orthophosphate <=> ATP + H2O. ATP + H2O <=> ADP + Orthophosphate (R00086, EC 3.6.1.15). Catalysed by nucleoside-triphosphatase: BD01_0894.
* D-Ribose 5-phosphate + D-Glyceraldehyde 3-phosphate + L-Glutamine <=> Pyridoxal phosphate. D-Ribose 5-phosphate + D-Glyceraldehyde 3-phosphate + L-Glutamine <=> Pyridoxal phosphate + L-Glutamate + 3 H2O + Orthophosphate (R10089, EC 4.3.3.6). Catalysed by pyridoxal 5'-phosphate synthase pdxS subunit: BD01_1762; pyridoxal 5'-phosphate synthase pdxT subunit: BD01_1761.
* 3-Oxostearoyl-[acp] <=> (3R)-3-Hydroxyoctadecanoyl-[acyl-carrier protein]. 3-Oxostearoyl-[acp] + NADPH + H+ <=> (3R)-3-Hydroxyoctadecanoyl-[acyl-carrier protein] + NADP+ (R07763, EC 1.1.1.100). Catalysed by 3-oxoacyl-[acyl-carrier protein] reductase: BD01_0651.
* 3-Oxopropanoate <=> beta-Alanine. beta-Alanine + 2-Oxoglutarate <=> 3-Oxopropanoate + L-Glutamate (R00908, EC 2.6.1.19). Catalysed by 4-aminobutyrate aminotransferase: BD01_0386, BD01_1869.
* L-Glutamate <=> L-Glutamine. L-Glutamine + H2O <=> L-Glutamate + Ammonia (R00256, EC 3.5.1.2). Catalysed by phosphoribosylformylglycinamidine synthase subunit PurQ / glutaminase: BD01_1744.
* 2-Oxoglutarate <=> L-Glutamate. 2 L-Glutamate + NADP+ <=> L-Glutamine + 2-Oxoglutarate + NADPH + H+ (R00114, EC 1.4.1.13). Catalysed by glutamate synthase (NADPH) small chain: BD01_0652, BD01_1683, BD01_1895, BD01_1980.
* 2-Oxoglutarate <=> L-Glutamate. L-Glutamate + NAD+ + H2O <=> 2-Oxoglutarate + Ammonia + NADH + H+ (R00243, EC 1.4.1.3). Catalysed by glutamate dehydrogenase (NAD(P)+): BD01_2263.
* (4R)-4-Hydroxy-2-oxoglutarate <=> L-erythro-4-Hydroxyglutamate. L-erythro-4-Hydroxyglutamate + 2-Oxoglutarate <=> (4R)-4-Hydroxy-2-oxoglutarate + L-Glutamate (R05052, EC 2.6.1.1). Catalysed by aspartate aminotransferase: BD01_1614.
* Glycine <=> L-2-Amino-3-oxobutanoic acid. Acetyl-CoA + Glycine <=> CoA + L-2-Amino-3-oxobutanoic acid (R00371, EC 2.3.1.29). Catalysed by glycine C-acetyltransferase: BD01_1242.
* L-Threonine <=> L-2-Amino-3-oxobutanoic acid. L-Threonine + NAD+ <=> L-2-Amino-3-oxobutanoic acid + NADH + H+ (R01465, EC 1.1.1.103). Catalysed by threonine 3-dehydrogenase: BD01_0310.
* Ammonia <=> Hydroxylamine. Ammonia + NAD+ + H2O <=> Hydroxylamine + NADH + H+ (R00143, EC 1.7.99.1). Catalysed by hydroxylamine reductase: BD01_0382.
* Ammonia <=> Carbamoyl phosphate. ATP + Ammonia + HCO3- <=> ADP + Carbamoyl phosphate + H2O (R00150, EC 2.7.2.2). Catalysed by carbamate kinase: BD01_1966.
* L-Aspartate <=> D-Aspartate (R00491, EC 5.1.1.13). Catalysed by aspartate racemase: BD01_0559.
* Acetate <=> Acetyl-CoA. ATP + Acetate + CoA <=> ADP + Acetyl-CoA + Orthophosphate (R00229, EC 6.2.1.13). Catalysed by acetate---CoA ligase (ADP-forming) subunit alpha: BD01_0860, BD01_1056, BD01_1708, BD01_1800; acetate---CoA ligase (ADP-forming) subunit beta: BD01_0213, BD01_1055.
* Acetate <=> Acetyl adenylate. ATP + Acetate <=> Diphosphate + Acetyl adenylate (R00316, EC 6.2.1.1). Catalysed by acetyl-CoA synthetase: BD01_0110.
* Acetyl adenylate <=> Acetyl-CoA. Acetyl adenylate + CoA <=> AMP + Acetyl-CoA (R00236, EC 6.2.1.1). Catalysed by acetyl-CoA synthetase: BD01_0110.
* alpha-D-Ribose 1,2-cyclic phosphate 5-phosphate <=> D-Ribose 1,5-bisphosphate. alpha-D-Ribose 1,2-cyclic phosphate 5-phosphate + H2O <=> D-Ribose 1,5-bisphosphate (R10205, EC 3.1.4.55). Catalysed by phosphoribosyl 1,2-cyclic phosphate phosphodiesterase: BD01_1098.
* Acetyl phosphate <=> Acetate. Acetyl phosphate + H2O <=> Acetate + Orthophosphate (R00317, EC 3.6.1.7). Catalysed by acylphosphatase: BD01_1955.
* L-Cysteate <=> 3-Sulfopyruvate. L-Cysteate + 2-Oxoglutarate <=> 3-Sulfopyruvate + L-Glutamate (R02433, EC 2.6.1.1). Catalysed by aspartate aminotransferase: BD01_1614.
* 3-Sulfinylpyruvate <=> 3-Sulfino-L-alanine. 3-Sulfino-L-alanine + 2-Oxoglutarate <=> 3-Sulfinylpyruvate + L-Glutamate (R02619, EC 2.6.1.1). Catalysed by aspartate aminotransferase: BD01_1614.
* Mercaptopyruvate <=> L-Cysteine. L-Cysteine + 2-Oxoglutarate <=> Mercaptopyruvate + Glutamate (R00896, EC 2.6.1.1). Catalysed by aspartate aminotransferase: BD01_1614.
* Phosphoenolpyruvate <=> Pyruvate. Nucleoside triphosphate + Pyruvate <=> NDP + Phosphoenolpyruvate (R02320, EC 2.7.1.40). Catalysed by pyruvate kinase: BD01_0552.
* Oxaloacetate <=> L-Aspartate. L-Aspartate + H2O + Oxygen <=> Oxaloacetate + Ammonia + Hydrogen peroxide (R00357, EC 1.4.3.16). Catalysed by L-aspartate oxidase: BD01_1311.
* Oxaloacetate <=> Pyruvate. Oxaloacetate + 2 Sodium cation <=> Pyruvate + CO2 + 2 Sodium cation (R12212, EC 7.2.4.2). Catalysed by carboxybiotin decarboxylase: BD01_2084.
* Glyoxylate <=> Glycolate. Glycolate + NAD+ <=> Glyoxylate + NADH + H+ (R00717, EC 1.1.1.26). Catalysed by glyoxylate reductase: BD01_0536, BD01_0635.
* D-Glutamate <=> D-Glutamine. D-Glutamine + H2O <=> D-Glutamate + Ammonia (R01579, EC 3.5.1.2). Catalysed by phosphoribosylformylglycinamidine synthase subunit PurQ / glutaminase: BD01_1744.
* 5'-Methylthioadenosine <=> 5'-S-Methyl-5'-thioinosine. 5'-Methylthioadenosine + H2O <=> 5'-S-Methyl-5'-thioinosine + Ammonia (R09660, EC 3.5.4.31). Catalysed by 5-methylthioadenosine/S-adenosylhomocysteine deaminase: BD01_0728, BD01_1810.
* GDP <=> GTP. GTP + Pyruvate <=> GDP + Phosphoenolpyruvate (R00430, EC 2.7.1.40). Catalysed by pyruvate kinase: BD01_0552.
* GTP <=> 3',5'-Cyclic GMP. GTP <=> 3',5'-Cyclic GMP + Diphosphate (R00434, EC 4.6.1.1). Catalysed by adenylate cyclase, class 2: BD01_0344, BD01_0556.
* Xanthosine 5'-phosphate <=> Xanthosine. Xanthosine 5'-phosphate + H2O <=> Xanthosine + Orthophosphate (R02719, EC 3.1.3.5). Catalysed by 5'/3'-nucleotidase: BD01_0786.
* dGTP <=> dGMP. dGTP + H2O <=> dGMP + Diphosphate (R01855, EC 3.6.1.-). Catalysed by XTP/dITP diphosphohydrolase: BD01_1860.
* Deoxyguanosine <=> dGMP. dGMP + H2O <=> Deoxyguanosine + Orthophosphate (R01968, EC 3.1.3.5). Catalysed by 5'/3'-nucleotidase: BD01_0786.
* GTP <=> 7,8-Dihydroneopterin 2',3'-cyclic phosphate. GTP + H2O <=> 7,8-Dihydroneopterin 2',3'-cyclic phosphate + Formate + Diphosphate (R10348, EC 3.5.4.39). Catalysed by GTP cyclohydrolase IV: BD01_0945.
* Dihydroneopterin phosphate <=> 6-(Hydroxymethyl)-7,8-dihydropterin. Dihydroneopterin phosphate <=> 6-(Hydroxymethyl)-7,8-dihydropterin + Glycolaldehyde phosphate (R11718, EC 4.1.2.59). Catalysed by dihydroneopterin phosphate aldolase: BD01_0806.
* GTP <=> dGTP. GTP + Formate <=> dGTP + CO2 + H2O (R11633, EC 1.1.98.6). Catalysed by ribonucleoside-triphosphate reductase (formate): BD01_1292.
* Adenylyl sulfate <=> P1,P4-Bis(5'-adenosyl)tetraphosphate. Adenylyl sulfate + ATP <=> Sulfate + P1,P4-Bis(5'-adenosyl)tetraphosphate (R01618, EC 2.7.7.53). Catalysed by ATP adenylyltransferase: BD01_0266, BD01_2100.
* P1,P4-Bis(5'-adenosyl)tetraphosphate <=> ADP. ADP + ATP <=> Orthophosphate + P1,P4-Bis(5'-adenosyl)tetraphosphate (R00126, EC 2.7.7.53). Catalysed by ATP adenylyltransferase: BD01_0266, BD01_2100.
* ATP <=> 3',5'-Cyclic AMP. ATP <=> 3',5'-Cyclic AMP + Diphosphate (R00089, EC 4.6.1.1). Catalysed by adenylate cyclase, class 2: BD01_0344, BD01_0556.
* dATP <=> dADP. dATP + Pyruvate <=> dADP + Phosphoenolpyruvate (R01138, EC 2.7.1.40). Catalysed by pyruvate kinase: BD01_0552.
* dADP <=> dAMP. ATP + dAMP <=> ADP + dADP (R01547, EC 2.7.4.3). Catalysed by adenylate kinase: BD01_0965, BD01_2173, BD01_2264; adenylate kinase: BD01_1021.
* dAMP <=> Deoxyadenosine. dAMP + H2O <=> Deoxyadenosine + Orthophosphate (R02088, EC 3.1.3.5). Catalysed by 5'/3'-nucleotidase: BD01_0786.
* ATP <=> dATP. ATP + Formate <=> dATP + CO2 + H2O (R11634, EC 1.1.98.6). Catalysed by ribonucleoside-triphosphate reductase (formate): BD01_1292.
* Hydrogen sulfide <=> Sulfur. Hydrogen sulfide + NAD+ <=> Sulfur + NADH + H+ (R10419, EC 1.8.1.18). Catalysed by CoA-dependent NAD(P)H sulfur oxidoreductase: BD01_0098.
* Hydrogen sulfide <=> Sulfur. Hydrogen sulfide + NADP+ <=> Sulfur + NADPH + H+ (R10438, EC 1.8.1.18). Catalysed by CoA-dependent NAD(P)H sulfur oxidoreductase: BD01_0098.
* Cob(I)yrinate a,c diamide <=> Adenosyl cobyrinate a,c diamide. Cob(I)yrinate a,c diamide + ATP <=> Adenosyl cobyrinate a,c diamide + Triphosphate (R05220, EC 2.5.1.17). Catalysed by cob(I)alamin adenosyltransferase: BD01_0499; cob(I)alamin adenosyltransferase: BD01_1559.
* 2-Oxobutanoate <=> Propanoyl-CoA. 2 Oxidized ferredoxin + 2-Oxobutanoate + CoA <=> 2 Reduced ferredoxin + Propanoyl-CoA + CO2 + 2 H+ (R01199, EC 1.2.7.1). Catalysed by pyruvate ferredoxin oxidoreductase alpha subunit: BD01_1946; pyruvate ferredoxin oxidoreductase beta subunit: BD01_1947; pyruvate ferredoxin oxidoreductase delta subunit: BD01_1945; 2-oxoisovalerate/pyruvate ferredoxin oxidoreductase gamma subunit: BD01_1941.
* (S)-3-Methyl-2-oxopentanoic acid <=> (S)-2-Methylbutanoyl-CoA. (S)-3-Methyl-2-oxopentanoic acid + CoA + 2 Oxidized ferredoxin <=> (S)-2-Methylbutanoyl-CoA + CO2 + 2 Reduced ferredoxin + H+ (R08567, EC 1.2.7.7). Catalysed by 2-oxoisovalerate ferredoxin oxidoreductase alpha subunit: BD01_1943; 2-oxoisovalerate ferredoxin oxidoreductase beta subunit: BD01_1944; 2-oxoisovalerate ferredoxin oxidoreductase delta subunit: BD01_1942; 2-oxoisovalerate/pyruvate ferredoxin oxidoreductase gamma subunit: BD01_1941.
* D-Fructose 1-phosphate <=> Glycerone phosphate. D-Fructose 1-phosphate <=> Glycerone phosphate + D-Glyceraldehyde (R02568, EC 4.1.2.13). Catalysed by fructose 1,6-bisphosphate aldolase/phosphatase: BD01_1963; fructose-bisphosphate aldolase, class I: BD01_0842.
* beta-D-Glucose <=> beta-D-Glucose 6-phosphate. beta-D-Glucose + ADP <=> beta-D-Glucose 6-phosphate + AMP (R09086, EC 2.7.1.147). Catalysed by ADP-dependent phosphofructokinase/glucokinase: BD01_0151, BD01_1045.
* CTP <=> CMP. CTP + H2O <=> CMP + Diphosphate (R00515, EC 3.6.1.-). Catalysed by nucleoside triphosphate pyrophosphatase: BD01_0810.
* CMP <=> Cytidine. CMP + H2O <=> Cytidine + Orthophosphate (R00511, EC 3.1.3.5). Catalysed by 5'/3'-nucleotidase: BD01_0786.
* CMP <=> Cytidine. ATP + Cytidine <=> ADP + CMP (R00513, EC 2.7.1.213). Catalysed by cytidine kinase: BD01_1774.
* CDP <=> CMP. ATP + CMP <=> ADP + CDP (R00512, EC 2.7.4.25). Catalysed by CMP/dCMP kinase: BD01_2176.
* dCTP <=> dUTP. dCTP + H2O <=> dUTP + Ammonia (R02325, EC 3.5.4.13). Catalysed by dCTP deaminase: BD01_0039.
* dUDP <=> dUMP. ATP + dUMP <=> ADP + dUDP (R02098, EC 2.7.4.9). Catalysed by dTMP kinase: BD01_0023.
* dUMP <=> dCMP. dCMP + H2O <=> dUMP + Ammonia (R01663, EC 3.5.4.12). Catalysed by dCMP deaminase: BD01_1284.
* dUTP <=> UTP. UTP + Formate <=> dUTP + CO2 + H2O (R11635, EC 1.1.98.6). Catalysed by ribonucleoside-triphosphate reductase (formate): BD01_1292.
* CTP <=> dCTP. CTP + Formate <=> dCTP + CO2 + H2O (R11636, EC 1.1.98.6). Catalysed by ribonucleoside-triphosphate reductase (formate): BD01_1292.
* Glutaconyl-1-CoA <=> Crotonoyl-CoA. Glutaconyl-1-CoA <=> Crotonoyl-CoA + CO2 (R03028, EC 1.3.8.6, 7.2.4.5). Catalysed by carboxybiotin decarboxylase: BD01_2084.
* L-Serine <=> 5,10-Methylenetetrahydromethanopterin. L-Serine + 5,6,7,8-Tetrahydromethanopterin <=> 5,10-Methylenetetrahydromethanopterin + Glycine + H2O (R09099, EC 2.1.2.1). Catalysed by glycine hydroxymethyltransferase: BD01_0608.
* Chitin <=> N-Acetyl-D-glucosamine. Chitin + H2O <=> N-Acetyl-D-glucosamine + Chitin (R01206, EC 3.2.1.14). Catalysed by chitinase: BD01_1064, BD01_1065.
* Chitin <=> Chitobiose. Chitin + H2O <=> Chitobiose + Chitin (R02334, EC 3.2.1.14). Catalysed by chitinase: BD01_1064, BD01_1065.
* alpha-D-Ribose 1-phosphate <=> D-Ribose 5-phosphate (R01057, EC 5.4.2.2, 5.4.2.7). Catalysed by phosphomannomutase / phosphoglucomutase: BD01_0155; phosphopentomutase: BD01_1440.
* UMP <=> UTP. UTP + H2O <=> UMP + Diphosphate (R00662, EC 3.6.1.-). Catalysed by nucleoside triphosphate pyrophosphatase: BD01_0810.
* UMP <=> Uridine. UMP + H2O <=> Uridine + Orthophosphate (R00963, EC 3.1.3.5). Catalysed by 5'/3'-nucleotidase: BD01_0786.
* UMP <=> Uracil. UMP + Diphosphate <=> Uracil + 5-Phospho-alpha-D-ribose 1-diphosphate (R00966, EC 2.4.2.9). Catalysed by uracil phosphoribosyltransferase: BD01_0085.
* Riboflavin <=> FMN. CTP + Riboflavin <=> CDP + FMN (R08574, EC 2.7.1.161). Catalysed by riboflavin kinase, archaea type: BD01_0450.
* Thiamin diphosphate <=> Thiamin monophosphate. Thiamin diphosphate + H2O <=> Thiamin monophosphate + Orthophosphate (R00615, EC 3.6.1.15). Catalysed by nucleoside-triphosphatase: BD01_0894.
* Thiamin diphosphate <=> Thiamin triphosphate. Thiamin diphosphate + ADP <=> Thiamin triphosphate + AMP (R11319, EC 2.7.4.3). Catalysed by adenylate kinase: BD01_0965, BD01_2173, BD01_2264.
* Inositol 1-phosphate <=> myo-Inositol. Inositol 1-phosphate + H2O <=> myo-Inositol + Orthophosphate (R01185, EC 3.1.3.25). Catalysed by myo-inositol-1(or 4)-monophosphatase: BD01_1032.
* Adenosyl cobyrinate hexaamide <=> Adenosyl cobinamide. Adenosyl cobyrinate hexaamide + (R)-1-Aminopropan-2-ol <=> Adenosyl cobinamide + H2O (R05226, EC 3.5.1.90). Catalysed by adenosylcobinamide hydrolase: BD01_0588.
* Nicotinate D-ribonucleotide <=> Nicotinate. Nicotinate D-ribonucleotide + Diphosphate + ADP + Orthophosphate <=> Nicotinate + 5-Phospho-alpha-D-ribose 1-diphosphate + ATP + H2O + H+ (R01724, EC 6.3.4.21). Catalysed by nicotinate phosphoribosyltransferase: BD01_1987.
* Nicotinate <=> Nicotinamide. Nicotinamide + H2O <=> Nicotinate + Ammonia (R01268, EC 3.5.1.19). Catalysed by nicotinamidase/pyrazinamidase: BD01_2111.
* Nicotinate D-ribonucleotide <=> Nicotinate D-ribonucleoside. Nicotinate D-ribonucleotide + H2O <=> Nicotinate D-ribonucleoside + Orthophosphate (R03346, EC 3.1.3.5). Catalysed by 5'/3'-nucleotidase: BD01_0786.
* NAD+ <=> NADP+. ATP + NAD+ <=> ADP + NADP+ (R00104, EC 2.7.1.23). Catalysed by NAD+ kinase: BD01_1842.
* NAD+ <=> Nicotinamide. NAD+ + Histone N6-acetyl-L-lysine + H2O <=> Nicotinamide + Histone-L-lysine + O-Acetyl-ADP-ribose + H+ (R10633, EC 2.3.1.286). Catalysed by NAD-dependent protein deacetylase/lipoamidase: BD01_0633.
* NAD+ <=> Nicotinamide. NAD+ + Protein N6-acetyl-L-lysine + H2O <=> Nicotinamide + Protein lysine + O-Acetyl-ADP-ribose + H+ (R10634, EC 2.3.1.286). Catalysed by NAD-dependent protein deacetylase/lipoamidase: BD01_0633.
* dGDP <=> dGTP. dGTP + Pyruvate <=> dGDP + Phosphoenolpyruvate (R01858, EC 2.7.1.40). Catalysed by pyruvate kinase: BD01_0552.
* dCDP <=> dCMP. ATP + dCMP <=> ADP + dCDP (R01665, EC 2.7.4.25). Catalysed by CMP/dCMP kinase: BD01_2176.
* 4-Methyl-2-oxopentanoate <=> 3-Methylbutanoyl-CoA. 4-Methyl-2-oxopentanoate + CoA + 2 Oxidized ferredoxin <=> 3-Methylbutanoyl-CoA + CO2 + 2 Reduced ferredoxin + H+ (R08566, EC 1.2.7.7). Catalysed by 2-oxoisovalerate ferredoxin oxidoreductase alpha subunit: BD01_1943; 2-oxoisovalerate ferredoxin oxidoreductase beta subunit: BD01_1944; 2-oxoisovalerate ferredoxin oxidoreductase delta subunit: BD01_1942; 2-oxoisovalerate/pyruvate ferredoxin oxidoreductase gamma subunit: BD01_1941.
* GDP-mannose <=> 2-(alpha-D-Mannosyl)-3-phosphoglycerate. GDP-mannose + 3-Phospho-D-glycerate <=> GDP + 2-(alpha-D-Mannosyl)-3-phosphoglycerate (R05768, EC 2.4.1.217). Catalysed by mannosyl-3-phosphoglycerate synthase: BD01_0152.
* 2-(alpha-D-Mannosyl)-3-phosphoglycerate <=> 2-O-(alpha-D-Mannosyl)-D-glycerate. 2-(alpha-D-Mannosyl)-3-phosphoglycerate + H2O <=> 2-O-(alpha-D-Mannosyl)-D-glycerate + Orthophosphate (R05790, EC 3.1.3.70). Catalysed by mannosyl-3-phosphoglycerate phosphatase: BD01_0153.
* Formate <=> CO2. Formate + NAD+ <=> H+ + CO2 + NADH (R00519, EC 1.17.1.9). Catalysed by formate dehydrogenase iron-sulfur subunit: BD01_0121, BD01_1898.
* Formate <=> CO2. Formate + Coenzyme F420 <=> CO2 + Reduced coenzyme F420 (R10797, EC 1.17.98.3). Catalysed by formate dehydrogenase (coenzyme F420) alpha subunit: BD01_0120, BD01_1760, BD01_1899.
* Indole <=> L-Tryptophan. L-Serine + Indole <=> L-Tryptophan + H2O (R00674, EC 4.2.1.20). Catalysed by tryptophan synthase beta chain: BD01_2251.
* O-Phospho-L-serine <=> L-Serine. ADP + L-Serine <=> AMP + O-Phospho-L-serine (R12342, EC 2.7.1.226). Catalysed by L-serine kinase (ADP): BD01_0459.
* Thymidine <=> dTMP. ATP + Thymidine <=> ADP + dTMP (R01567, EC 2.7.1.21). Catalysed by thymidine kinase: BD01_1641.
* dTTP <=> dTMP. dTTP + H2O <=> dTMP + Diphosphate (R11323, EC 3.6.1.-). Catalysed by nucleoside triphosphate pyrophosphatase: BD01_0810.
* Thymidine <=> dTMP. dTMP + H2O <=> Thymidine + Orthophosphate (R01569, EC 3.1.3.5). Catalysed by 5'/3'-nucleotidase: BD01_0786.
* Biotin <=> Biotinyl-5'-AMP. ATP + Biotin <=> Diphosphate + Biotinyl-5'-AMP (R01074, EC 6.3.4.15). Catalysed by BirA family transcriptional regulator, biotin operon repressor / biotin---[acetyl-CoA-carboxylase] ligase: BD01_0843.
* Biotinyl-5'-AMP <=> Holo-[carboxylase]. Biotinyl-5'-AMP + Apo-[carboxylase] <=> AMP + Holo-[carboxylase] (R05145, EC 6.3.4.15). Catalysed by BirA family transcriptional regulator, biotin operon repressor / biotin---[acetyl-CoA-carboxylase] ligase: BD01_0843.
* Maltose <=> D-Glucose. Amylose + n D-Glucose <=> n Maltose (R05196, EC 2.4.1.25). Catalysed by 4-alpha-glucanotransferase: BD01_1353.
* S-Adenosyl-L-homocysteine <=> S-Inosyl-L-homocysteine. S-Adenosyl-L-homocysteine + H2O <=> S-Inosyl-L-homocysteine + Ammonia (R00193, EC 3.5.4.28). Catalysed by 5-methylthioadenosine/S-adenosylhomocysteine deaminase: BD01_0728, BD01_1810.
* Reduced FMN <=> Prenylated FMNH2. Dimethylallyl phosphate + Reduced FMN <=> Prenylated FMNH2 + Orthophosphate (R11225, EC 2.5.1.129). Catalysed by flavin prenyltransferase: BD01_0554.
* Molybdoenzyme molybdenum cofactor <=> Guanylyl molybdenum cofactor. Molybdoenzyme molybdenum cofactor + GTP <=> Guanylyl molybdenum cofactor + Diphosphate (R11581, EC 2.7.7.77). Catalysed by molybdenum cofactor guanylyltransferase: BD01_0130.
* 5-Oxoproline <=> L-Glutamate. ATP + 5-Oxoproline + 2 H2O <=> ADP + Orthophosphate + L-Glutamate (R00251, EC 3.5.2.9). Catalysed by 5-oxoprolinase (ATP-hydrolysing) subunit A: BD01_1023; 5-oxoprolinase (ATP-hydrolysing) subunit C: BD01_1027.
* Propanoate <=> Propanoyl-CoA. ATP + Propanoate + CoA <=> ADP + Orthophosphate + Propanoyl-CoA (R00920, EC 6.2.1.13). Catalysed by acetate---CoA ligase (ADP-forming) subunit alpha: BD01_0860, BD01_1056, BD01_1708, BD01_1800; acetate---CoA ligase (ADP-forming) subunit beta: BD01_0213, BD01_1055.
* Propanoate <=> Propanoyl-CoA. ATP + Propanoate + CoA <=> AMP + Diphosphate + Propanoyl-CoA (R00925, EC 6.2.1.1). Catalysed by acetyl-CoA synthetase: BD01_0110.
* myo-Inositol 4-phosphate <=> myo-Inositol. myo-Inositol 4-phosphate + H2O <=> myo-Inositol + Orthophosphate (R01186, EC 3.1.3.25). Catalysed by myo-inositol-1(or 4)-monophosphatase: BD01_1032.
* 1D-myo-Inositol 3-phosphate <=> CDP-1L-myo-inositol. CTP + 1D-myo-Inositol 3-phosphate <=> Diphosphate + CDP-1L-myo-inositol (R09669, EC 2.7.7.74). Catalysed by 1L-myo-inositol 1-phosphate cytidylyltransferase / CDP-L-myo-inositol myo-inositolphosphotransferase: BD01_1626.
* CDP-1L-myo-inositol <=> Bis(1L-myo-inositol)-3,1'-phosphate 1-phosphate. CDP-1L-myo-inositol + 1D-myo-Inositol 3-phosphate <=> CMP + Bis(1L-myo-inositol)-3,1'-phosphate 1-phosphate (R09670, EC 2.7.8.34). Catalysed by 1L-myo-inositol 1-phosphate cytidylyltransferase / CDP-L-myo-inositol myo-inositolphosphotransferase: BD01_1626.
* N1-(3-Aminopropyl)agmatine <=> Spermidine. N1-(3-Aminopropyl)agmatine + H2O <=> Spermidine + Urea (R10347, EC 3.5.3.24). Catalysed by N1-aminopropylagmatine ureohydrolase: BD01_0281.
* Lactose <=> alpha-D-Glucose + D-Galactose. Lactose + H2O <=> alpha-D-Glucose + D-Galactose (R01678, EC 3.2.1.23). Catalysed by beta-galactosidase: BD01_1339.
* sn-Glycerol 3-phosphate <=> Glycerol. ATP + Glycerol <=> ADP + sn-Glycerol 3-phosphate (R00847, EC 2.7.1.30). Catalysed by glycerol kinase: BD01_0073.
* sn-Glycerol 3-phosphate <=> Glycerone phosphate. sn-Glycerol 3-phosphate + FAD <=> Glycerone phosphate + FADH2 (R00848, EC 1.1.5.3). Catalysed by glycerol-3-phosphate dehydrogenase: BD01_0070.
* [Glycine cleavage system H]-N6-octanoyl-L-lysine <=> Dihydrolipoylprotein (R12691). Catalysed by lipoyl synthase: BD01_1862; lipoyl synthase: BD01_1275.
* 1-Aminocyclopropane-1-carboxylate <=> 2-Oxobutanoate. 1-Aminocyclopropane-1-carboxylate + H2O <=> 2-Oxobutanoate + Ammonia (R00997, EC 3.5.99.7). Catalysed by 1-aminocyclopropane-1-carboxylate deaminase: BD01_1551.
* D-Glucose 6-phosphate <=> D-Fructose 6-phosphate (R00771, EC 5.3.1.9). Catalysed by glucose-6-phosphate isomerase, archaeal: BD01_0150.
* D-Glucose 6-phosphate <=> 1D-myo-Inositol 3-phosphate (R07324, EC 5.5.1.4). Catalysed by myo-inositol-1-phosphate synthase: BD01_1624.
* Lactosylceramide <=> Glucosylceramide. Lactosylceramide + H2O <=> Glucosylceramide + D-Galactose (R03355, EC 3.2.1.23). Catalysed by beta-galactosidase: BD01_1339.
* L-Asparagine <=> L-Aspartate. L-Asparagine + H2O <=> L-Aspartate + Ammonia (R00485, EC 3.5.1.1). Catalysed by L-asparaginase: BD01_2119; L-asparaginase / beta-aspartyl-peptidase: BD01_1273.
* L-Asparagine <=> L-Aspartate. ATP + L-Aspartate + L-Glutamine + H2O <=> AMP + Diphosphate + L-Asparagine + L-Glutamate (R00578, EC 6.3.5.4). Catalysed by asparagine synthase (glutamine-hydrolysing): BD01_0815.
* ITP <=> IDP. ITP + H2O <=> IDP + Orthophosphate (R00719, EC 3.6.1.73). Catalysed by inosine/xanthosine triphosphatase: BD01_1453.
* ITP <=> IMP. ITP + H2O <=> IMP + Diphosphate (R00720, EC 3.6.1.66). Catalysed by XTP/dITP diphosphohydrolase: BD01_1860.
* ITP <=> IDP. ATP + IDP <=> ADP + ITP (R00722, EC 2.7.4.6). Catalysed by nucleoside-diphosphate kinase: BD01_0614.
* Dolichyl phosphate D-mannose <=> GDP-mannose + Dolichyl phosphate. GDP-mannose + Dolichyl phosphate <=> GDP + Dolichyl phosphate D-mannose (R01009, EC 2.4.1.83). Catalysed by dolichol-phosphate mannosyltransferase: BD01_2000.
* Cob(I)alamin <=> Cobamide coenzyme. ATP + Cob(I)alamin <=> Triphosphate + Cobamide coenzyme (R01492, EC 2.5.1.17). Catalysed by cob(I)alamin adenosyltransferase: BD01_0499; cob(I)alamin adenosyltransferase: BD01_1559.
* Deoxycytidine <=> dCMP. dCMP + H2O <=> Deoxycytidine + Orthophosphate (R01664, EC 3.1.3.5). Catalysed by 5'/3'-nucleotidase: BD01_0786.
* (R)-S-Lactoylglutathione <=> (R)-Lactate. (R)-S-Lactoylglutathione + H2O <=> Glutathione + (R)-Lactate (R01736, EC 3.1.2.6). Catalysed by hydroxyacylglutathione hydrolase: BD01_0905.
* Nicotinamide-beta-riboside <=> Nicotinamide D-ribonucleotide. Nicotinamide D-ribonucleotide + H2O <=> Nicotinamide-beta-riboside + Orthophosphate (R02323, EC 3.1.3.5). Catalysed by 5'/3'-nucleotidase: BD01_0786.
* Nicotinamide D-ribonucleotide <=> NAD+. ATP + Nicotinamide D-ribonucleotide <=> Diphosphate + NAD+ (R00137, EC 2.7.7.1). Catalysed by nicotinamide-nucleotide adenylyltransferase: BD01_1125.
* Deoxyuridine <=> dUMP. ATP + Deoxyuridine <=> ADP + dUMP (R02099, EC 2.7.1.21). Catalysed by thymidine kinase: BD01_1641.
* Deoxyuridine <=> dUMP. dUMP + H2O <=> Deoxyuridine + Orthophosphate (R02102, EC 3.1.3.5). Catalysed by 5'/3'-nucleotidase: BD01_0786.
* Deoxyuridine <=> Uracil. Deoxyuridine + Orthophosphate <=> Uracil + 2-Deoxy-D-ribose 1-phosphate (R02484, EC 2.4.2.3). Catalysed by uridine phosphorylase: BD01_2222.
* beta-D-Fructose 6-phosphate <=> alpha-D-Glucose 6-phosphate. alpha-D-Glucose 6-phosphate <=> beta-D-Fructose 6-phosphate (R02740, EC 5.3.1.9). Catalysed by glucose-6-phosphate isomerase, archaeal: BD01_0150.
* 2-Deoxy-D-ribose 1-phosphate <=> 2-Deoxy-D-ribose 5-phosphate (R02749, EC 5.4.2.7). Catalysed by phosphopentomutase: BD01_1440.
* 2-Deoxy-D-ribose 5-phosphate <=> D-Glyceraldehyde 3-phosphate. 2-Deoxy-D-ribose 5-phosphate <=> D-Glyceraldehyde 3-phosphate + Acetaldehyde (R01066, EC 4.1.2.4). Catalysed by deoxyribose-phosphate aldolase: BD01_1866.
* 3-Oxoacyl-[acyl-carrier protein] <=> (3R)-3-Hydroxyacyl-[acyl-carrier protein]. (3R)-3-Hydroxyacyl-[acyl-carrier protein] + NADP+ <=> 3-Oxoacyl-[acyl-carrier protein] + NADPH + H+ (R02767, EC 1.1.1.100). Catalysed by 3-oxoacyl-[acyl-carrier protein] reductase: BD01_0651.
* XTP <=> Xanthosine 5'-phosphate. XTP + H2O <=> Xanthosine 5'-phosphate + Diphosphate (R02720, EC 3.6.1.66). Catalysed by XTP/dITP diphosphohydrolase: BD01_1860.
* Reduced coenzyme F420 <=> Coenzyme F420. Coenzyme F420 + Hydrogen <=> Reduced coenzyme F420 (R03025, EC 1.12.98.1). Catalysed by coenzyme F420 hydrogenase subunit alpha: BD01_1902; coenzyme F420 hydrogenase subunit beta: BD01_1900; coenzyme F420 hydrogenase subunit gamma: BD01_1901.
* 3'-AMP <=> Adenosine. 3'-AMP + H2O <=> Adenosine + Orthophosphate (R01562, EC 3.1.3.6). Catalysed by 5'/3'-nucleotidase: BD01_0786.
* 3'-UMP <=> Uridine. 3'-UMP + H2O <=> Uridine + Orthophosphate (R01877, EC 3.1.3.6). Catalysed by 5'/3'-nucleotidase: BD01_0786.
* Carbamate <=> Carbamoyl phosphate. ATP + Carbamate <=> ADP + Carbamoyl phosphate (R01395, EC 2.7.2.2). Catalysed by carbamate kinase: BD01_1966.
* L-Selenocysteine <=> L-Alanine + Hydrogen selenide. L-Selenocysteine + Reduced acceptor <=> Hydrogen selenide + L-Alanine + Acceptor (R03599, EC 4.4.1.16). Catalysed by cysteine desulfurase / selenocysteine lyase: BD01_0107.
* Glutaminyl-tRNA <=> L-Glutamyl-tRNA(Gln). Glutaminyl-tRNA + L-Glutamate + Orthophosphate + ADP <=> L-Glutamyl-tRNA(Gln) + L-Glutamine + ATP + H2O (R03905, EC 6.3.5.7). Catalysed by glutamyl-tRNA(Gln) amidotransferase subunit E: BD01_0305; glutamyl-tRNA(Gln) amidotransferase subunit D: BD01_0304.
* 3'-CMP <=> Cytidine. 3'-CMP + H2O <=> Cytidine + Orthophosphate (R02370, EC 3.1.3.6). Catalysed by 5'/3'-nucleotidase: BD01_0786.
* L-Selenomethionine <=> Selenomethionyl-tRNA(Met). ATP + L-Selenomethionine + tRNA(Met) <=> AMP + Diphosphate + Selenomethionyl-tRNA(Met) (R04773, EC 6.1.1.10). Catalysed by methionyl-tRNA synthetase: BD01_0522.
* Guanosine 3'-phosphate <=> Guanosine. Guanosine 3'-phosphate + H2O <=> Guanosine + Orthophosphate (R02148, EC 3.1.3.6). Catalysed by 5'/3'-nucleotidase: BD01_0786.

Other genes on the map
* BD01_1394: V-type ATP synthase subunit H [K02107]
* BD01_1400: Archaeal/vacuolar-type H+-ATPase subunit [K02117; EC 7.1.2.2, 7.2.2.1]
* BD01_1401: Archaeal/vacuolar-type H+-ATPase subunit [K02118]
* BD01_1398: Archaeal/vacuolar-type H+-ATPase subunit [K02119]
* BD01_1402: Archaeal/vacuolar-type H+-ATPase subunit [K02120]
* BD01_1397: Archaeal/vacuolar-type H+-ATPase subunit E [K02121]
* BD01_1399: Archaeal/vacuolar-type H+-ATPase subunit F [K02122]
* BD01_1395: Archaeal/vacuolar-type H+-ATPase subunit I [K02123]
* BD01_1396: F0F1-type ATP synthase, subunit c/Archaeal/vacuolar-type H+-ATPase, subunit K [K02124]

Modules complete in this genome
* Serine biosynthesis, glycerate-3P => serine (M00020)
* C10-C20 isoprenoid biosynthesis, bacteria (M00364)
* C10-C20 isoprenoid biosynthesis, archaea (M00365)
* Adenine ribonucleotide biosynthesis, IMP => ADP,ATP (M00049)
* Pyrimidine ribonucleotide biosynthesis, UMP => UDP/UTP,CDP/CTP (M00052)
* Polyamine biosynthesis, arginine => agmatine => putrescine => spermidine (M00133)
* Glycolysis, core module involving three-carbon compounds (M00002)
* Gluconeogenesis, oxaloacetate => fructose-6P (M00003)
* PRPP biosynthesis, ribose-5P => PRPP (M00005)
* Glycolysis (Embden-Meyerhof pathway), glucose => pyruvate (M00001)
* V/A-type ATPase, prokaryotes (M00159)
* Pentose phosphate pathway, archaea, fructose-6P => ribose-5P (M00580)
* Pyruvate oxidation, pyruvate => acetyl-CoA (M00307)
* C5 isoprenoid biosynthesis, mevalonate pathway, archaea (M00849)
* dTDP-L-Rha biosynthesis, Glc-1P => dTDP-L-Rha (M00793)
* Glycogen biosynthesis, glucose-1P => glycogen/starch (M00854)
* Molybdenum cofactor biosynthesis, GTP => molybdenum cofactor (M00880)
* Coenzyme A biosynthesis, archaea, 2-oxoisovalerate => 4-phosphopantoate => CoA (M00914)
* Pentose bisphosphate pathway (nucleoside degradation), archaea, nucleoside/NMP => 3-PGA/glycerone phosphate (M00968)
* UDP-GlcNAc biosynthesis, prokaryotes, Fru-6P => UDP-GlcNAc (M00909)
* Pyridoxal phosphate biosynthesis, R5P + glyceraldehyde-3P + glutamine => pyridoxal-P (M00916)
* Thiamine biosynthesis, archaea, AIR (+ NAD+) => TMP/TPP (M00896)
* UDP-ManNAcA biosynthesis, UDP-GlcNAc => UDP-ManNAcA (M01014)
* GDP-Man biosynthesis, Fru-6P => GDP-Man (M01000)
* Sulfur reduction, sulfur => sulfide (M00986)

Related pathways
* Glycolysis / Gluconeogenesis; Citrate cycle (TCA cycle); Pentose phosphate pathway; Pentose and glucuronate interconversions; Fructose and mannose metabolism; Galactose metabolism; Fatty acid biosynthesis; Fatty acid degradation; Oxidative phosphorylation; Arginine biosynthesis; Purine metabolism; Pyrimidine metabolism; Alanine, aspartate and glutamate metabolism; Glycine, serine and threonine metabolism; Cysteine and methionine metabolism; Valine, leucine and isoleucine degradation; Valine, leucine and isoleucine biosynthesis; Lysine biosynthesis; Arginine and proline metabolism; Tyrosine metabolism; Phenylalanine metabolism; Benzoate degradation; Phenylalanine, tyrosine and tryptophan biosynthesis; Novobiocin biosynthesis; beta-Alanine metabolism; Selenocompound metabolism; Cyanoamino acid metabolism; D-Amino acid metabolism; Glutathione metabolism; Starch and sucrose metabolism; Other glycan degradation; Amino sugar and nucleotide sugar metabolism; Streptomycin biosynthesis; Polyketide sugar unit biosynthesis; Acarbose and validamycin biosynthesis; Biosynthesis of various nucleotide sugars; Exopolysaccharide biosynthesis; Teichoic acid biosynthesis; Glycerolipid metabolism; Inositol phosphate metabolism; Glycerophospholipid metabolism; Pyruvate metabolism; Aminobenzoate degradation; Glyoxylate and dicarboxylate metabolism; Propanoate metabolism; Butanoate metabolism; One carbon pool by folate; Methane metabolism; Carbon fixation by Calvin cycle; Other carbon fixation pathways; Thiamine metabolism; Riboflavin metabolism; Vitamin B6 metabolism; Nicotinate and nicotinamide metabolism; Pantothenate and CoA biosynthesis; Biotin metabolism; Lipoic acid metabolism; Folate biosynthesis; Porphyrin metabolism; Terpenoid backbone biosynthesis; Nitrogen metabolism; Sulfur metabolism
